A KEGG organism pathway
Organism: Methanosarcina mazei S-6 (Prokaryotes > Archaea > Methanobacteriota > Methanosarcina)
Derived from the reference map by orthology, which does not show that the pathway is active here.

## Reaction sequence 1
Step 1: Starch => D-Glucose 1-phosphate. Starch + Orthophosphate <=> Amylose + D-Glucose 1-phosphate (R02111, EC 2.4.1.1). Catalysed by glycogen phosphorylase: MSMAS_1573.
Step 2: D-Glucose 1-phosphate <=> D-Glucose 6-phosphate (R08639, EC 5.4.2.2). Catalysed by phosphomannomutase / phosphoglucomutase: MSMAS_3146.

## Further reactions
D-Glucose 1-phosphate => UDP-glucose. UTP + D-Glucose 1-phosphate <=> Diphosphate + UDP-glucose (R00289, EC 2.7.7.9). Catalysed by UTP--glucose-1-phosphate uridylyltransferase: MSMAS_0171.
D-Glucose 6-phosphate <=> D-Fructose 6-phosphate (R00771, EC 5.3.1.9). Catalysed by glucose-6-phosphate isomerase, archaeal: MSMAS_2713.
Starch <=> Dextrin + Maltose (R02112, EC 3.2.1.1). Catalysed by alpha-amylase: MSMAS_0444; alpha-amylase: MSMAS_0443.
Maltodextrin => Maltose. Maltodextrin + H2O <=> Maltose (R11262, EC 3.2.1.1). Catalysed by alpha-amylase: MSMAS_0444; alpha-amylase: MSMAS_0443.
D-Fructose => D-Fructose 6-phosphate. ATP + D-Fructose <=> ADP + D-Fructose 6-phosphate (R00760, EC 2.7.1.4). Catalysed by fructokinase: MSMAS_1552.

Name of this pathway: Starch and sucrose metabolism - Methanosarcina mazei S-6
KEGG pathway mmj00500
Class: Metabolism > Carbohydrate metabolism
